Cardiolipin Biosynthesis CL(12:0/18:1(9Z)/18:1(9Z)/22:1(11Z)) (SMP0007156, PW008014)

Organism: Saccharomyces cerevisiae
Category: Metabolite Pathway / Metabolic

Description:
The biosynthesis of cardiolipin (CL) begins in the endoplasmic reticulum. Glycerone phosphate interacts with an NADPH resulting in the release of NADP and glycerol 3-phosphate. Glycerol 3-phosphate reacts with glycerol-3-phosphate O-acyltransferase resulting in the release of 1-acyl-sn-glycerol 3-phosphate (lysophosphatidic acid or LysoPA). The resulting compound reacts with an acyl-CoA via lysophosphatidate acyltransferase, resulting in the release of a phosphatidic acid (PA or 1,2-diacyl-sn-glycerol 3-phosphate). Phosphatidic acid is transported to the mitochondrial outer membrane. Once in, it gets transported into the mitochondrial inner membrane. The phosphatidic acid reacts with cytidine triphosphate through a phosphatidate cytidyltransferase resulting in the release of a CDP-diacylglycerol (CDP-DG). The resulting compound reacts with a glycerol 3-phosphate through a CDP-diacylglycerol-glycerol-3-phosphate 3-phosphatidyltransferase resulting in the release of cytidine monophosphate and phosphatidylglycerophosphate (PGP). PGP reacts with phosphatidylglycerophosphatase GEP4 resulting in the release of phosphatidylglycerol (PG). PG reacts with a CDP-DG through a cardiolipin synthase resulting in the release of CL and cytidine monophosphate. Cardiolipin remodelling begins with the removal of an acyl chain to form 1-monolysocardiolipin (1-MLCL) via the lipase Cld1p. This is followed by the enzyme Taz1p transferring an acyl chain from a phospholipid (e.g. phosphatidylcholine) to reform cardiolipin.

Reactions and transport:
1. Hydrogen Ion + Glycerone phosphate + NADPH => NADP + Glycerol 3-phosphate
2. (2E)-Hexadecenoyl-CoA + Glycerol 3-phosphate => Coenzyme A + 1-palmitoylglycerol 3-phosphate; catalysed by Glycerol-3-phosphate O-acyltransferase (GPT2, SCT1)
3. Palmityl-CoA + 1-palmitoylglycerol 3-phosphate => Coenzyme A + PA(12:0/18:1(9Z)); catalysed by oleoyl-CoA: lysophosphatidate acyltransferase (LOA1, ALE1, TGL4, SLC1, TGL5)
4. Transport: PA(12:0/18:1(9Z)) [Endoplasmic Reticulum] => PA(12:0/18:1(9Z)) [Mitochondrial Outer Membrane]; transporter: ERMES COMPLEX (MMM1, MDM12, MDM10, MDM34)
5. Transport: PA(12:0/18:1(9Z)) [Mitochondrial Outer Membrane] => PA(12:0/18:1(9Z)) [Inner Membrane]; transporter: Ups1/Mdm35p heterodimer (UPS1, MDM35)
6. PA(12:0/18:1(9Z)) + Cytidine triphosphate + Hydrogen Ion => CDP-DG(12:0/18:1(9Z)) + Pyrophosphate; catalysed by Phosphatidate cytidylyltransferase (CDS1, TAM41); EC 2.7.7.41
7. CDP-DG(12:0/18:1(9Z)) + Glycerol 3-phosphate => Cytidine monophosphate + Hydrogen Ion + PGP(12:0/18:1(9Z)); catalysed by CDP-diacylglycerol--glycerol-3-phosphate 3-phosphatidyltransferase (PGS1); EC 2.7.8.5
8. Water + PGP(12:0/18:1(9Z)) => Phosphate + PG(12:0/18:1(9Z)); catalysed by Phosphatidylglycerophosphatase GEP4, mitochondrial (GEP4); EC 3.1.3.27
9. PG(12:0/18:1(9Z)) + CDP-DG(16:0/16:0) => Cytidine monophosphate + Hydrogen Ion + CL(12:0/18:1(9Z)/18:1(9Z)/22:1(11Z)); catalysed by Cardiolipin synthase (CMP-forming) (CRD1); EC 2.7.8.41
10. CL(12:0/18:1(9Z)/18:1(9Z)/22:1(11Z)) => CL(12:0/18:1(9Z)/18:1(9Z)/22:1(11Z)) (the change is not specified)
11. CL(12:0/18:1(9Z)/18:1(9Z)/22:1(11Z)) => 1-MLCL(0:0/16:0/16:0/16:0); catalysed by lipase Cldp1 (CENPK1137D_3078)
12. 1-MLCL(0:0/16:0/16:0/16:0) => 2-MLCL(16:0/16:0/16:0/0:0)
13. 2-MLCL(16:0/16:0/16:0/0:0) => 2-MLCL(16:0/16:0/16:0/0:0) (the change is not specified)
14. 2-MLCL(16:0/16:0/16:0/0:0) => CL(12:0/18:1(9Z)/18:1(9Z)/22:1(11Z)); catalysed by transacylase Taz1p (CENPK1137D_1833)

Proteins:
Glycerol-3-phosphate O-acyltransferase 2 (GPT2, P36148); Glycerol-3-phosphate O-acyltransferase 1 (SCT1, P32784); acyl-CoA:lyso-phospholipid acyltransferase (ALE1, Q08548); Probable 1-acyl-sn-glycerol-3-phosphate acyltransferase (SLC1, P33333); Lipase 4 (TGL4, P36165); Lysophosphatidic acid:oleoyl-CoA acyltransferase 1 (LOA1, Q06508); Lipase 5 (TGL5, Q12043); CDP-diacylglycerol--glycerol-3-phosphate 3-phosphatidyltransferase (PGS1, P25578); Phosphatidate cytidylyltransferase, mitochondrial (TAM41, P53230); Phosphatidylglycerophosphatase GEP4, mitochondrial (GEP4, P38812); Protein UPS1, mitochondrial (UPS1, Q05776); Mitochondrial distribution and morphology protein 34 (MDM34, P53083); Phosphatidate cytidylyltransferase (CDS1, P38221); Mitochondrial distribution and morphology protein 35 (MDM35, O60200); Maintenance of mitochondrial morphology protein 1 (MMM1, P41800); Mitochondrial distribution and morphology protein 10 (MDM10, P18409); Mitochondrial distribution and morphology protein 12 (MDM12, Q92328); Cardiolipin synthase (CMP-forming) (CRD1, Q07560); lipase Cldp1 (CENPK1137D_3078, N1P9W4); transacylase Taz1p (CENPK1137D_1833, N1NWI7)

Metabolites:
(2E)-Hexadecenoyl-CoA; 1-MLCL(0:0/16:0/16:0/16:0); 1-palmitoylglycerol 3-phosphate; 2-MLCL(16:0/16:0/16:0/0:0); CDP-DG(12:0/18:1(9Z)); CDP-DG(16:0/16:0); CL(12:0/18:1(9Z)/18:1(9Z)/22:1(11Z)); Coenzyme A; Cytidine monophosphate; Cytidine triphosphate; Glycerol 3-phosphate; Glycerone phosphate; Hydrogen Ion; NADP; NADPH; PA(12:0/18:1(9Z)); PG(12:0/18:1(9Z)); PGP(12:0/18:1(9Z)); Palmityl-CoA; Phosphate; Pyrophosphate; Water

References:
PMID 8196651, PMID 7961476, PMID 15210723, PMID 7476212, PMID 8789261, PMID 9169874, PMID 11544256, PMID 8196765, PMID 24374639, PMID 7608137, PMID 1332308, PMID 8972579, PMID 8203164